Nucleotide salvage pathway in Mycoplasma pneumoniae 309
Subsystem of AGORA 1.03 Mycoplasma pneumoniae 309, a genome-scale metabolic model of Mycoplasma pneumoniae 309. It holds 4 reactions and 3 genes.

1. Adenine Phosphoribosyltransferase (ADPT), EC 2.4.2.7, 2.4.2.8
   Adenine + 5-Phospho-alpha-D-ribose 1-diphosphate → AMP + Diphosphate  (cytosol)
   Genes: g.24310.CDS.512

2. Guanine Phosphoribosyltransferase (GUAPRT), EC 2.4.2.22, 2.4.2.7, 2.4.2.8
   Guanine + 5-Phospho-alpha-D-ribose 1-diphosphate → GMP + Diphosphate  (cytosol)
   Genes: g.24310.CDS.116

3. Hypoxanthine Phosphoribosyltransferase (Hypoxanthine) (HXPRT), EC 2.4.2.8
   Hypoxanthine + 5-Phospho-alpha-D-ribose 1-diphosphate → IMP + Diphosphate  (cytosol)
   Genes: g.24310.CDS.116

4. uracil phosphoribosyltransferase (UPPRT), EC 2.4.2.9
   5-Phospho-alpha-D-ribose 1-diphosphate + uracil → Diphosphate + UMP  (cytosol)
   Genes: g.24310.CDS.110 and unknown gene